AGORA 1.03 Lactobacillus vaginalis ATCC 49540, a genome-scale metabolic model of Lactobacillus vaginalis ATCC 49540: subsystems with one or two reactions

- 2-Hydroxymuconate <-> 4-Oxalocrotonate in the cytosol. 4-oxalocrotonate tautomerase, encoded by g.2018.peg.961.
- 2-Carboxy-2,5-dihydro-5-oxofuran-2-acetate + H+ -> 5-Oxo-4,5-dihydrofuran-2-acetate + CO2 in the cytosol. 4-carboxymuconolactone decarboxylase (EC 4.1.1.44), encoded by g.2018.peg.1076.
Subsystem: Benzoate degradation

- 3,4-Dihydroxymandelaldehyde + H+ + NADH <-> 3,4-Dihydroxyphenylethyleneglycol + NAD+ in the cytosol. 3, 4-Dihydroxyphenylethyleneglycol:NAD+ Oxidoreductase (EC 1.1.1.1), encoded by g.2018.peg.280 or g.2018.peg.302 or g.2018.peg.266 or g.2018.peg.21 or g.2018.peg.513 or g.2018.peg.892 or g.2018.peg.315.
- 2-Oxoglutarate + L-tyrosine <-> 3-(4-hydroxyphenyl)pyruvate + L-glutamate(1-) in the cytosol. Tyrosine Transaminase (EC 2.6.1.1, 2.6.1.5, 2.6.1.57), encoded by (g.2018.peg.1351 or g.2018.peg.1311 or g.2018.peg.1160) or (g.2018.peg.1453 or g.2018.peg.257).
Subsystem: Tyrosine metabolism

- 4-Aminobutanal + H2O + NAD+ -> 4-Aminobutanoate + 2 H+ + NADH in the cytosol. Aminobutyraldehyde Dehydrogenase (EC 1.2.1.-, 1.2.1.19, 1.2.1.3), encoded by g.2018.peg.1226.
Subsystem: beta-Alanine metabolism

- 2 Acetyl-CoA <-> Acetoacetyl-CoA + CoA in the cytosol. Acetyl Coenzyme A C-Acetyltransferase (EC 2.3.1.9), encoded by g.2018.peg.1682 or g.2018.peg.1682.
Subsystem: Tryptophan metabolism

- Holocarboxylase (biotin covalent bound to Lys residue of apoC) + ATP + Bicarbonate -> ADP + Carboxybiotin-carboxyl-carrier protein + H+ + phosphate in the cytosol. biotin-carboxyl-carrier-protein:carbon-dioxide ligase (ADP-forming), encoded by g.2018.peg.1222 and unknown genes and g.2018.peg.1648.
- Biocytin + H2O -> Biotin + L-lysinium(1+) in the cytosol. Biotinidase (Biotin) (EC 3.5.1.12), encoded by g.2018.peg.1064 or g.2018.peg.1685.
Subsystem: Biotin metabolism

- L-Glutamyl-tRNA(Glu) + H+ + NADPH -> L-Glutamate 1-semialdehyde + NADP+ + tRNA (Glu) in the cytosol. glutamyl-tRNA reductase (EC 1.2.1.70), no gene assigned.
- ATP + L-glutamate(1-) + tRNA (Glu) -> AMP + L-Glutamyl-tRNA(Glu) + Diphosphate in the cytosol. Glutamyl-tRNA synthetase (EC 6.1.1, 6.1.1.17, 6.1.1.24), encoded by g.2018.peg.736.
Subsystem: tRNA Charging

- CO2 + H2O <-> H+ + Bicarbonate in the cytosol. Carboxylic Acid Dissociation, no gene assigned.
- H2O + triphosphate(5-) -> H+ + phosphate + Diphosphate in the cytosol. Inorganic Triphosphatase (EC 3.6.1.25), no gene assigned.
Subsystem: Miscellaneous

- L-Arogenate + Oxaloacetate <-> L-aspartate(1-) + Prephenate in the cytosol. L-arogenate:2-oxoglutarate aminotransferase, encoded by 525366.3.peg.1191 or 525366.3.peg.532 or 525366.3.peg.617 or 525366.3.peg.622 or 525366.3.peg.85.
- 2-Oxoglutarate + L-phenylalanine <-> L-glutamate(1-) + keto-phenylpyruvate in the cytosol. Phenylalanine Transaminase (EC 2.6.1.1, 2.6.1.5, 2.6.1.57), encoded by g.2018.peg.257 or g.2018.peg.1453.
Subsystem: Phenylalanine metabolism

- H+ + NADPH + Nitrate -> H2O + NADP+ + Nitrite in the cytosol. nitrate reductase NADPH, encoded by g.2018.peg.125.
Subsystem: Nitrogen metabolism

- H+ + Oxaloacetate -> CO2 + pyruvate in the cytosol. Oxaloacetate Decarboxylase (EC 1.1.1.38, 1.1.1.40, 4.1.1.3), encoded by g.2018.peg.1189.
Subsystem: Unassigned

- H2O + Diphosphate -> H+ + 2 phosphate in the cytosol. Inorganic Diphosphatase (EC 3.6.1.1), encoded by g.2018.peg.1317.
Subsystem: Oxidative phosphorylation

- NAD+ + All-trans-Retinol <-> H+ + NADH + All-trans-Retinal in the cytosol. Retinol Dehydrogenase (All-Trans) (EC 1.1.1.1, 1.1.1.105), encoded by g.2018.peg.302 or g.2018.peg.280 or g.2018.peg.266 or g.2018.peg.21 or g.2018.peg.315 or g.2018.peg.513 or g.2018.peg.892.
Subsystem: Vitamin A metabolism

- ATP + Lipoate <-> lipoyl-AMP(1-) + Diphosphate in the cytosol. RE1944 (EC 2.7.7.63, 6.3.1.20), encoded by g.2018.peg.1283 or g.2018.peg.1019 or g.2018.peg.1599 or g.2018.peg.1021.
Subsystem: Lipoate metabolism

- H2O + Sedoheptulose 1,7-bisphosphate -> phosphate + Sedoheptulose 7-phosphate in the cytosol. Sedoheptulose 1,7-bisphosphate 1-phosphohydrolase, encoded by g.2018.peg.1429.
Subsystem: Carbon fixation in photosynthetic organisms

- Hydrogen peroxide + Reduced thioredoxin -> 2 H2O + Oxidized thioredoxin in the cytosol. hydrogen peroxide reductase (thioredoxin) (EC 1.11.1.15, 1.11.1.16), encoded by g.2018.peg.925 or g.2018.peg.20.
Subsystem: ROS detoxification

- H2O + Peptide-L-methionine + Oxidized thioredoxin <-> Peptide-L-methionine (R)-S-oxide + Reduced thioredoxin in the cytosol. Peptide-methionine thioredoxin-disulfide S-oxidoreductase, encoded by g.2018.peg.1546.
Subsystem: Others

- H+ + NADPH + Oxidized thioredoxin <-> NADP+ + Reduced thioredoxin in the cytosol. Thioredoxin reductase (EC 1.8.1.9), encoded by g.2018.peg.365 or g.2018.peg.1208.
- 2 Reduced glutathione + thiosulfate(2-) <-> Oxidized glutathione + Hydrogen sulfide + Sulfite in the cytosol. Thiosulfate thiol sulfurtransferase, encoded by g.2018.peg.332 or g.2018.peg.1409.
Subsystem: Sulfur metabolism

- N-[(R)-pantothenoyl]-L-cysteinate + ATP <-> N-((R)-4-Phosphopantothenoyl)-L-cysteine + ADP + H+ in the cytosol. ATP:Pantothenate 4-Phosphotransferase (EC 2.7.1.33), encoded by g.2018.peg.235.
Subsystem: CoA catabolism

- NAD+ + 5beta-cholestane-3alpha,7alpha,26-triol <-> H+ + NADH + 3alpha,7alpha-dihydroxy-5beta-cholestan-26-al in the cytosol. Alcohol Dehydrogenase Bile Acid Biosynthesis, encoded by g.2018.peg.21 or g.2018.peg.315 or g.2018.peg.513 or g.2018.peg.892 or g.2018.peg.302 or g.2018.peg.280 or g.2018.peg.266.
Subsystem: Bile acid synthesis